SRR9219993.asm1 (Gibbons-Lab/2021_microbiome_course_data): Terpenoid backbone biosynthesis
Organism: an organism or community that the file does not name
6 reactions and 5 genes.
The model file names no subsystems; reactions are grouped by the subsystem or pathway that their identifiers have in BiGG, VMH, KEGG or MetaCyc, so a group may be only a fragment of its pathway.

reaction | equation | compartment | EC | gene rule | PMID
MECDPDH4E | 2-C-methyl-D-erythritol 2,4-cyclodiphosphate + Reduced ferredoxin + H+ <-> Oxidized ferredoxin + 1-hydroxy-2-methyl-2-(E)-butenyl 4-diphosphate + H2O | cytosol | - | k141_3568_12 | -
1-hydroxy-2-methyl-2-(E)-butenyl 4-diphosphate reductase (dmpp) | 1-hydroxy-2-methyl-2-(E)-butenyl 4-diphosphate + H+ + Nicotinamide adenine dinucleotide phosphate - reduced -> Dimethylallyl diphosphate + H2O + Nicotinamide adenine dinucleotide phosphate | cytosol | 1.17.1.2 | k141_1346_146 | -
1-hydroxy-2-methyl-2-(E)-butenyl 4-diphosphate reductase (ipdp) | 1-hydroxy-2-methyl-2-(E)-butenyl 4-diphosphate + H+ + Nicotinamide adenine dinucleotide phosphate - reduced -> H2O + Isopentenyl diphosphate + Nicotinamide adenine dinucleotide phosphate | cytosol | 1.17.1.2 | k141_1346_146 | -
Geranylgeranyltranstransferase | Geranylgeranyl diphosphate + Isopentenyl diphosphate -> All trans Pentaprenyl diphosphate + Diphosphate | cytosol | 2.5.1.81 | k141_1586_3 or k141_2143_113 or k141_557_74 | -
Trans pentaprenyltranstransferase | Isopentenyl diphosphate + All trans Pentaprenyl diphosphate -> All trans Hexaprenyl diphosphate + Diphosphate | cytosol | 2.5.1.- | k141_1586_3 or k141_2143_113 | -
2C-methyl-D-erythritol 2,4 cyclodiphosphate dehydratase | 2-C-methyl-D-erythritol 2,4-cyclodiphosphate + Nicotinamide adenine dinucleotide phosphate - reduced -> 1-hydroxy-2-methyl-2-(E)-butenyl 4-diphosphate + H2O + Nicotinamide adenine dinucleotide phosphate | cytosol | - | k141_3568_12 | -